# Cardiolipin Biosynthesis CL(22:5(4Z,7Z,10Z,13Z,16Z)/22:5(4Z,7Z,10Z,13Z,16Z)/22:5(4Z,7Z,10Z,13Z,16Z)/22:5(7Z,10Z,13Z,16Z,19Z)) (SMP0029974, PW030852)

Organism: Homo sapiens
Category: Metabolic

## Summary
Cardiolipin (CL) is an important component of the inner mitochondrial membrane where it constitutes about 20% of the total lipid composition. It is essential for the optimal function of numerous enzymes that are involved in mitochondrial energy metabolism. (Wikipedia) Cardiolipin biosynthesis occurs mainly in the mitochondria, but there also exists an alternative synthesis route for CDP-diacylglycerol that takes place in the endoplasmic reticulum. This second route may supplement this pathway. All membrane-localized enzymes are coloured dark green in the image. First, dihydroxyacetone phosphate (or glycerone phosphate) from glycolysis is used by the cytosolic enzyme glycerol-3-phosphate dehydrogenase [NAD(+)] to synthesize sn-glycerol 3-phosphate. Second, the mitochondrial outer membrane enzyme glycerol-3-phosphate acyltransferase esterifies an acyl-group to the sn-1 position of sn-glycerol 3-phosphate to form 1-acyl-sn-glycerol 3-phosphate (lysophosphatidic acid or LPA). Third, the enzyme 1-acyl-sn-glycerol-3-phosphate acyltransferase converts LPA into phosphatidic acid (PA or 1,2-diacyl-sn-glycerol 3-phosphate) by esterifying an acyl-group to the sn-2 position of the glycerol backbone. PA is then transferred to the inner mitochondrial membrane to continue cardiolipin synthesis. Fourth, magnesium-dependent phosphatidate cytidylyltransferase catalyzes the conversion of PA into CDP-diacylglycerol. Fifth, CDP-diacylglycerol--glycerol-3-phosphate 3-phosphatidyltransferase synthesizes phosphatidylglycerophosphate (PGP). Sixth, phosphatidylglycerophosphatase and protein-tyrosine phosphatase dephosphorylates PGP to form phosphatidylglycerol (PG). Last, cardiolipin synthase catalyzes the synthesis of cardiolipin by transferring a phosphatidyl group from a second CDP-diacylglycerol to PG. It requires a divalent metal cation cofactor.

## Reactions and transport
1. NADH + Dihydroxyacetone phosphate + Hydrogen Ion => NAD + Glycerol 3-phosphate; catalyst: Glycerol-3-phosphate dehydrogenase [NAD(+)], cytoplasmic (GPD1)
2. Osbondoyl-CoA + Glycerol 3-phosphate => Coenzyme A + LPA(22:5(4Z,7Z,10Z,13Z,16Z)/0:0); catalyst: Glycerol-3-phosphate acyltransferase 1, mitochondrial (GPAM)
3. Osbondoyl-CoA + LPA(22:5(4Z,7Z,10Z,13Z,16Z)/0:0) => Coenzyme A + PA(22:5(4Z,7Z,10Z,13Z,16Z)/22:5(4Z,7Z,10Z,13Z,16Z)); catalyst: 1-acyl-sn-glycerol-3-phosphate acyltransferase epsilon (AGPAT5)
4. Cytidine triphosphate + PA(22:5(4Z,7Z,10Z,13Z,16Z)/22:5(4Z,7Z,10Z,13Z,16Z)) => CDP-DG(22:5(4Z,7Z,10Z,13Z,16Z)/22:5(4Z,7Z,10Z,13Z,16Z)) + Pyrophosphate; catalyst: Phosphatidate cytidylyltransferase 2 (CDS2); EC 2.7.7.41
5. CDP-DG(22:5(4Z,7Z,10Z,13Z,16Z)/22:5(4Z,7Z,10Z,13Z,16Z)) + Glycerol 3-phosphate => Cytidine monophosphate + PGP(22:5(4Z,7Z,10Z,13Z,16Z)/22:5(4Z,7Z,10Z,13Z,16Z)); catalyst: CDP-diacylglycerol--glycerol-3-phosphate 3-phosphatidyltransferase, mitochondrial (PGS1); EC 2.7.8.5
6. Water + PGP(22:5(4Z,7Z,10Z,13Z,16Z)/22:5(4Z,7Z,10Z,13Z,16Z)) => Phosphate + PG(22:5(4Z,7Z,10Z,13Z,16Z)/22:5(4Z,7Z,10Z,13Z,16Z)); catalyst: Phosphatidylglycerophosphatase and protein-tyrosine phosphatase 1 (PTPMT1)
7. CDP-DG(22:5(4Z,7Z,10Z,13Z,16Z)/22:5(7Z,10Z,13Z,16Z,19Z)) + PG(22:5(4Z,7Z,10Z,13Z,16Z)/22:5(4Z,7Z,10Z,13Z,16Z)) => Cytidine monophosphate + CL(22:5(4Z,7Z,10Z,13Z,16Z)/22:5(4Z,7Z,10Z,13Z,16Z)/22:5(4Z,7Z,10Z,13Z,16Z)/22:5(7Z,10Z,13Z,16Z,19Z)); catalyst: Cardiolipin synthase (CRLS1)

## Linked pathways
Glycolysis via Dihydroxyacetone phosphate

## Proteins
Phosphatidate cytidylyltransferase 2 (CDS2, O95674); Cardiolipin synthase (CRLS1, Q9UJA2); CDP-diacylglycerol--glycerol-3-phosphate 3-phosphatidyltransferase, mitochondrial (PGS1, Q32NB8); Glycerol-3-phosphate acyltransferase 1, mitochondrial (GPAM, Q9HCL2); Glycerol-3-phosphate dehydrogenase [NAD(+)], cytoplasmic (GPD1, P21695); Phosphatidylglycerophosphatase and protein-tyrosine phosphatase 1 (PTPMT1, Q8WUK0); 1-acyl-sn-glycerol-3-phosphate acyltransferase epsilon (AGPAT5, Q9NUQ2)

## Metabolites
CDP-DG(22:5(4Z,7Z,10Z,13Z,16Z)/22:5(4Z,7Z,10Z,13Z,16Z)); CDP-DG(22:5(4Z,7Z,10Z,13Z,16Z)/22:5(7Z,10Z,13Z,16Z,19Z)); CL(22:5(4Z,7Z,10Z,13Z,16Z)/22:5(4Z,7Z,10Z,13Z,16Z)/22:5(4Z,7Z,10Z,13Z,16Z)/22:5(7Z,10Z,13Z,16Z,19Z)); Coenzyme A; Cytidine monophosphate; Cytidine triphosphate; Dihydroxyacetone phosphate; Glycerol 3-phosphate; Hydrogen Ion; LPA(22:5(4Z,7Z,10Z,13Z,16Z)/0:0); NAD; NADH; Osbondoyl-CoA; PA(22:5(4Z,7Z,10Z,13Z,16Z)/22:5(4Z,7Z,10Z,13Z,16Z)); PG(22:5(4Z,7Z,10Z,13Z,16Z)/22:5(4Z,7Z,10Z,13Z,16Z)); PGP(22:5(4Z,7Z,10Z,13Z,16Z)/22:5(4Z,7Z,10Z,13Z,16Z)); Phosphate; Pyrophosphate; Water

## References
PMID 16678169, PMID 21173190, PMID 22409430, PMID 18238778, PMID 16460752, PMID 24549054, PMID 7772607, PMID 14702039, PMID 17974005